EMBL GEMs Ruminococcus callidus ATCC 27760: Anaplerotic Reactions
Organism: Ruminococcus callidus ATCC 27760
5 reactions and 3 genes.
The model file names no subsystems; reactions are grouped by the subsystem or pathway that their identifiers have in BiGG, VMH, KEGG or MetaCyc, so a group may be only a fragment of its pathway.

1. Malic enzyme (NAD) (ME1), EC 1.1.1.39
   L-Malate + NAD+ -> CO2 + NADH + Pyruvate  (cytosol)
   Genes: ACPB69_RS02595

2. Malic enzyme (NADP) (ME2), EC 1.1.1.40
   L-Malate + NADP+ -> CO2 + NADPH + Pyruvate  (cytosol)
   Genes: ACPB69_RS02595

3. Inorganic diphosphatase (PPA), EC 3.6.1.1
   H2O + Diphosphate -> H+ + 2 Phosphate  (cytosol)
   Genes: ACPB69_RS12300

4. Inorganic triphosphatase (PPA2), EC 3.6.1.25
   H2O + Inorganic triphosphate -> H+ + Phosphate + Diphosphate  (cytosol)
   Genes: ACPB69_RS12300

5. Phosphoenolpyruvate carboxykinase (PPCK), EC 4.1.1.49
   ATP + Oxaloacetate -> ADP + CO2 + Phosphoenolpyruvate  (cytosol)
   Genes: ACPB69_RS10520

Genes: ACPB69_RS02595, ACPB69_RS12300, ACPB69_RS10520